2-hydroxypenta-2,4-dienoate degradation in an organism that the file does not name
Subsystem of halo_metacycmodel_80 (Halo-GEM), a genome-scale metabolic model of an organism that the file does not name. It holds 3 reactions and 3 genes.

reaction | equation | compartment | EC | gene rule | PMID
2-OXOPENT-4-ENOATE-HYDRATASE-RXN: 2-oxopent-4-enoate hydratase | (2Z)-2-hydroxypenta-2,4-dienoate + H2O → (S)-4-hydroxy-2-oxopentanoate | system | 4.2.1.80 | g2370 | -
MHPELY-RXN: 4-hydroxy-2-oxovalerate aldolase | (S)-4-hydroxy-2-oxopentanoate ⇌ acetaldehyde + pyruvate | system | 4.1.3.39 | g2372 | -
ACETALD-DEHYDROG-RXN: acetaldehyde dehydrogenase (acylating);acetaldehyde dehydrogenase (acetylating);acylating aldehyde dehydrogenase | acetaldehyde + CoA + NAD+ ⇌ acetyl-CoA + NADH + H+ | system | 1.2.1.10 | g2371 | -